Glyoxylate and dicarboxylate metabolism in an organism or community that the file does not name
Subsystem of SRR9205943.asm1 (Gibbons-Lab/2021_microbiome_course_data), a genome-scale metabolic model of an organism or community that the file does not name. It holds 3 reactions and 5 genes.
The model file names no subsystems; reactions are grouped by the subsystem or pathway that their identifiers have in BiGG, VMH, KEGG or MetaCyc, so a group may be only a fragment of its pathway.

reaction | equation | compartment | EC | gene rule | PMID
DDPGA: 2-dehydro-3-deoxy-phosphogluconate aldolase | 4 Hydroxy 2 oxoglutarate ⇌ Glyoxylate + Pyruvate | cytosol | 4.1.3.16, 4.1.3.42 | k141_570_6 | -
GLXO1: Glyoxylate oxidase | Glyoxylate + H2O + Nicotinamide adenine dinucleotide → 2 H+ + Nicotinamide adenine dinucleotide - reduced + Oxalate | cytosol | - | k141_600_23 | -
HBCHLR: (3R)-3-Hydroxybutanoyl-CoA hydro-lyase | (R)-3-Hydroxybutyryl-CoA ⇌ Crotonoyl-CoA + H2O | cytosol | 4.2.1.55 | k141_201_2 or k141_40_3 or k141_737_9 | -